One subsystem of Lactobacillus kunkeei strain MP2 (Tjmoutinho/Lactobacillus), a genome-scale metabolic model of Apilactobacillus kunkeei: 6 reactions and 5 genes.
The model file names no subsystems; reactions are grouped by the subsystem or pathway that their identifiers have in BiGG, VMH, KEGG or MetaCyc, so a group may be only a fragment of its pathway.

1. Thiamin hydrolase, EC 3.5.99.2
   H2O + Thiamin => H+ + Toxopyrimidine + 4-Methyl-5--2-hydroxyethyl-thiazole  (cytosol)
   Genes: 148814_._5_._peg_._119

2. ATP:4-amino-5-hydroxymethyl-2-methylpyrimidine 5-phosphotransferase, EC 2.7.1.49
   ATP + Toxopyrimidine <=> ADP + H+ + 4-Amino-5-phosphomethyl-2-methylpyrimidine  (cytosol)
   Genes: 148814_._5_._peg_._118 or 148814_._5_._peg_._1321

3. ATP:4-amino-2-methyl-5-phosphomethylpyrimidine phosphotransferase, EC 2.7.4.7
   ATP + H+ + 4-Amino-5-phosphomethyl-2-methylpyrimidine <=> ADP + 4-Amino-2-methyl-5-diphosphomethylpyrimidine  (cytosol)
   Genes: 148814_._5_._peg_._118 or 148814_._5_._peg_._1321

4. 2-methyl-4-amino-5-hydroxymethylpyrimidine-diphosphate:4-methyl-5-(2-phosphoethyl)-thiazole 2-methyl-4-aminopyridine-5-methenyltransferase, EC 2.5.1.3
   4-Methyl-5--2-phosphoethyl-thiazole + 4-Amino-2-methyl-5-diphosphomethylpyrimidine <=> PPi + Thiamine phosphate  (cytosol)
   Genes: 148814_._5_._peg_._117

5. ATP:thiamin-phosphate phosphotransferase, EC 2.7.4.16
   ATP + H+ + Thiamine phosphate <=> ADP + TPP  (cytosol)
   Genes: 148814_._5_._peg_._422

6. ATP:thiamine diphosphotransferase, EC 2.7.6.2
   ATP + Thiamin => AMP + TPP + H+  (cytosol)

Genes: 148814_._5_._peg_._117, 148814_._5_._peg_._118, 148814_._5_._peg_._1321, 148814_._5_._peg_._119, 148814_._5_._peg_._422

Subsystem: Thiamine metabolism